One subsystem of Staphylococcus_intermedius_ATCC_27335 (opencobra/cobratoolbox), a genome-scale metabolic model of Staphylococcus intermedius: 14 reactions and 8 genes.

reaction | equation | compartment | EC | gene rule | PMID
dihydrofolate synthase | L-glutamate(1-) + ATP + Dihydropteroate → H+ + ADP + phosphate + 7,8-Dihydrofolate | cytosol | 6.3.2.12, 6.3.2.17 | (g.31991.CDS.1300 or g.31991.CDS.1564) and (g.31991.CDS.1564 or g.31991.CDS.1300) | -
dihydrofolate reductase | NADP+ + 7,8-Dihydrofolate ⇌ NADPH + Folate | cytosol | - | g.31991.CDS.776 | -
dihydrofolate reductase | H+ + NADPH + 7,8-Dihydrofolate ⇌ NADP+ + 5,6,7,8-Tetrahydrofolate | cytosol | 1.5.1.3 | g.31991.CDS.776 | -
TetrahydrofolateL-glutamate gamma-ligase (ADP-forming) | L-glutamate(1-) + ATP + 5,6,7,8-Tetrahydrofolate → H+ + ADP + phosphate + Tetrahydrofolyl-[Glu](2) | cytosol | 6.3.2.17 | (g.31991.CDS.1564 or g.31991.CDS.1300) and (g.31991.CDS.1564 or g.31991.CDS.1300) | -
Formate-tetrahydrofolate ligase | ATP + 5,6,7,8-Tetrahydrofolate + Formate → ADP + phosphate + 10-Formyltetrahydrofolate | cytosol | - | g.31991.CDS.1314 | -
folylpolyglutamate synthetase (10fthf) | 4 L-glutamate(1-) + ATP + 10-Formyltetrahydrofolate → H+ + 3 H2O + ADP + phosphate + 10-formyltetrahydrofolate-[Glu](5) | cytosol | - | (g.31991.CDS.1300 or g.31991.CDS.1564) and (g.31991.CDS.1564 or g.31991.CDS.1300) | -
methenyltetrahydrofolate cyclohydrolase | H2O + 5,10-Methenyltetrahydrofolate ⇌ H+ + 10-Formyltetrahydrofolate | cytosol | 1.5.1.15, 3.5.4.9 | g.31991.CDS.1314 or (g.31991.CDS.882 and g.31991.CDS.882) | -
Glutamate formiminotransferase (EC 2.1.2.5) @ Glutamate formyltransferase | L-glutamate(1-) + 5-Formiminotetrahydrofolate ⇌ H+ + 5,6,7,8-Tetrahydrofolate + N-Formimidoyl-L-glutamate | cytosol | - | g.31991.CDS.681 | -
Glycine Cleavage System | NAD+ + 5,6,7,8-Tetrahydrofolate + Glycine → NADH + CO2 + Ammonium + 5,10-Methylenetetrahydrofolate | cytosol | 1.4.4.2, 1.8.1.4, 2.1.2.10 | g.31991.CDS.737 | -
methylenetetrahydrofolate reductase NADPH2 | NADP+ + 5-Methyltetrahydrofolate ⇌ 2 H+ + NADPH + 5,10-Methylenetetrahydrofolate | cytosol | - | unknown gene | -
methylenetetrahydrofolate dehydrogenase (NADP) | NADP+ + 5,10-Methylenetetrahydrofolate ⇌ NADPH + 5,10-Methenyltetrahydrofolate | cytosol | 1.5.1.5 | g.31991.CDS.882 and g.31991.CDS.882 | -
aminomethyltransferase | H+ + 5-formyltetrahydrofolate(2-) ⇌ H2O + 5,10-Methenyltetrahydrofolate | cytosol | - | g.31991.CDS.737 | -
methylenetetrahydrofolate dehydrogenase (NAD) | NAD+ + 5,10-Methylenetetrahydrofolate ⇌ NADH + 5,10-Methenyltetrahydrofolate | cytosol | 1.5.1.15 | - | -
5-formethyltetrahydrofolate cyclo-ligase | ATP + 5-formyltetrahydrofolate(2-) → ADP + phosphate + 5,10-Methenyltetrahydrofolate | cytosol | 6.3.3.2 | g.31991.CDS.1899 | -

Subsystem: Folate metabolism